# Cardiolipin Biosynthesis CL(i-15:0/i-20:0/a-21:0/a-21:0) (PW557254)

Organism: Mus musculus
Category: Metabolic
Propagated by homology from PW502577

## Description
Cardiolipin (CL) is an important component of the inner mitochondrial membrane where it constitutes about 20% of the total lipid composition. It is essential for the optimal function of numerous enzymes that are involved in mitochondrial energy metabolism (Wikipedia). Cardiolipin biosynthesis occurs mainly in the mitochondria, but there also exists an alternative synthesis route for CDP-diacylglycerol that takes place in the endoplasmic reticulum. This second route may supplement this pathway. All membrane-localized enzymes are coloured dark green in the image. First, dihydroxyacetone phosphate (or glycerone phosphate) from glycolysis is used by the cytosolic enzyme glycerol-3-phosphate dehydrogenase [NAD(+)] to synthesize sn-glycerol 3-phosphate. Second, the mitochondrial outer membrane enzyme glycerol-3-phosphate acyltransferase esterifies an acyl-group to the sn-1 position of sn-glycerol 3-phosphate to form 1-acyl-sn-glycerol 3-phosphate (lysophosphatidic acid or LPA). Third, the enzyme 1-acyl-sn-glycerol-3-phosphate acyltransferase converts LPA into phosphatidic acid (PA or 1,2-diacyl-sn-glycerol 3-phosphate) by esterifying an acyl-group to the sn-2 position of the glycerol backbone. PA is then transferred to the inner mitochondrial membrane to continue cardiolipin synthesis. Fourth, magnesium-dependent phosphatidate cytidylyltransferase catalyzes the conversion of PA into CDP-diacylglycerol. Fifth, CDP-diacylglycerol--glycerol-3-phosphate 3-phosphatidyltransferase synthesizes phosphatidylglycerophosphate (PGP). Sixth, phosphatidylglycerophosphatase and protein-tyrosine phosphatase dephosphorylates PGP to form phosphatidylglycerol (PG). Last, cardiolipin synthase catalyzes the synthesis of cardiolipin by transferring a phosphatidyl group from a second CDP-diacylglycerol to PG. It requires a divalent metal cation cofactor.

## Proteins
Glycerol-3-phosphate dehydrogenase [NAD(+)], cytoplasmic (Gpd1, P13707); Glycerol-3-phosphate dehydrogenase [NAD(+)], cytoplasmic (Gpd1, Q5DTS5); 1-Acyl-sn-glycerol-3-phosphate acyltransferase epsilon (Agpat5, Q9D1E8); 1-acyl-sn-glycerol-3-phosphate acyltransferase epsilon (Agpat5, Q8CGN6); Phosphatidate cytidylyltransferase 2 (Cds2, Q99L43); Phosphatidate cytidylyltransferase 2 (Cds2, Q6NSU1); CDP-diacylglycerol--glycerol-3-phosphate 3-phosphatidyltransferase, mitochondrial (Pgs1, Q8BHF7); CDP-diacylglycerol--glycerol-3-phosphate 3-phosphatidyltransferase, mitochondrial (Pgs1, Q8R4R7); Phosphatidylglycerophosphatase and protein-tyrosine phosphatase 1 (Ptpmt1, Q66GT5); Phosphatidylglycerophosphatase and protein-tyrosine phosphatase 1 (Ptpmt1, Q9D622); Glycerol-3-phosphate acyltransferase; Cardiolipin synthase

## Genes in the diagram
Gpam, Crls1

## Metabolites
CDP-DG(a-21:0/a-21:0); CDP-DG(i-15:0/i-20:0); Coenzyme A; Cytidine monophosphate; Cytidine triphosphate; Dihydroxyacetone phosphate; Glycerol 3-phosphate; Hydrogen Ion; Isoeicosanoyl-CoA; Isopentadecanoyl-CoA; LysoPA(i-15:0/0:0); NAD; NADH; PG(16:0/16:0); Phosphate; Pyrophosphate; Water

## Reactions among these elements
1. Dihydroxyacetone phosphate + NADH => Glycerol 3-phosphate + NAD; catalyst: Glycerol-3-phosphate dehydrogenase [NAD(+)], cytoplasmic (Gpd1)
2. Isopentadecanoyl-CoA + Glycerol 3-phosphate => Coenzyme A + LysoPA(i-15:0/0:0); catalyst: Glycerol-3-phosphate acyltransferase